Metabolic pathways - Myotis yumanensis (Yuma myotis) (part 13 of 13)
KEGG pathway myum01100
Organism: Myotis yumanensis (Yuma myotis) (Eukaryotes > Animals > Mammals > Chiroptera)
The steps and any description are KEGG's general ones. This genome's genes are matched to them by orthology.

Further reactions:
- 15H-11,12-EETA <=> 11,12,15-THETA. 15H-11,12-EETA + H2O <=> 11,12,15-THETA (R07044, EC 1.14.14.1). Catalysed by cytochrome P450 family 2 subfamily J: CYP2J2.
- 11H-14,15-EETA <=> 11,14,15-THETA. 11H-14,15-EETA + H2O <=> 11,14,15-THETA (R07045, EC 1.14.14.1). Catalysed by cytochrome P450 family 2 subfamily J: CYP2J2.
- 19(S)-HETE <=> Arachidonate. Arachidonate + [Reduced NADPH---hemoprotein reductase] + Oxygen <=> 19(S)-HETE + [Oxidized NADPH---hemoprotein reductase] + H2O (R07046, EC 1.14.14.1, 1.14.14.80, 1.14.14.-). Catalysed by cytochrome P450 family 2 subfamily E1: CYP2E1 (139021414); cytochrome P450 family 2 subfamily J: CYP2J2; long-chain fatty acid omega-monooxygenase: CYP2U1.
- 9(10)-EpOME <=> Linoleate. Linoleate + Oxygen + NADPH + H+ <=> 9(10)-EpOME + NADP+ + H2O (R07055, EC 1.14.14.1, 1.14.14.-). Catalysed by cytochrome P450 family 1 subfamily A2: CYP1A2; cytochrome P450 family 2 subfamily E1: CYP2E1; cytochrome P450 family 2 subfamily J: CYP2J2.
- 12(13)-EpOME <=> Linoleate. Linoleate + Oxygen + NADPH + H+ <=> 12(13)-EpOME + NADP+ + H2O (R07056, EC 1.14.14.1, 1.14.14.-). Catalysed by cytochrome P450 family 1 subfamily A2: CYP1A2; cytochrome P450 family 2 subfamily E1: CYP2E1; cytochrome P450 family 2 subfamily J: CYP2J2.
- 1-(1-Alkenyl)-sn-glycero-3-phosphoethanolamine <=> O-1-Alk-1-enyl-2-acyl-sn-glycero-3-phosphoethanolamine. O-1-Alk-1-enyl-2-acyl-sn-glycero-3-phosphoethanolamine + H2O <=> 1-(1-Alkenyl)-sn-glycero-3-phosphoethanolamine + Carboxylate (R07379, EC 3.1.1.4). Catalysed by secretory phospholipase A2: PLA2G12A, PLA2G3, PLA2G1B, 139001643, PLA2G2E, 139001645, 139001646, PLA2G5, PLA2G2D, PLA2G2F, 139002945, PLA2G2C, 139009469, PLA2G12B; phospholipase B1, membrane-associated: PLB1; cytosolic phospholipase A2: PLA2G4A, PLA2G4D, PLA2G4E, PLA2G4B, PLA2G4F; calcium-independent phospholipase A2: PLA2G6; HRAS-like suppressor 3: 139017800, 139017801, 139018668, 139018670.
- 1-(1-Alkenyl)-sn-glycero-3-phosphoethanolamine <=> 1-(1-Alkenyl)-sn-glycerol. 1-(1-Alkenyl)-sn-glycero-3-phosphoethanolamine + H2O <=> 1-(1-Alkenyl)-sn-glycerol + Ethanolamine phosphate (R07380, EC 3.1.4.-). Catalysed by ectonucleotide pyrophosphatase/phosphodiesterase family member 6: ENPP6 (139005898).
- 1-(1-Alkenyl)-sn-glycero-3-phosphoethanolamine <=> 1-(1-Alkenyl)-sn-glycero-3-phosphate. 1-(1-Alkenyl)-sn-glycero-3-phosphoethanolamine + H2O <=> 1-(1-Alkenyl)-sn-glycero-3-phosphate + Ethanolamine (R07388, EC 3.1.4.39). Catalysed by ectonucleotide pyrophosphatase/phosphodiesterase family member 2: ENPP2 (138992891); lysophospholipase D: GDPD1 (138994623), GDPD3 (139009287).
- (R)-Lipoate <=> Lipoyl-AMP. ATP + (R)-Lipoate <=> Diphosphate + Lipoyl-AMP (R07770, EC 6.3.1.20). Catalysed by medium-chain acyl-CoA ligase / lipoate-activating enzyme: 139009266.
- 4-Fluoromuconolactone <=> 2-Maleylacetate. 4-Fluoromuconolactone + H2O <=> 2-Maleylacetate + Hydrofluoric acid (R08121, EC 3.1.1.45). Catalysed by carboxymethylenebutenolidase: CMBL.
- 9-cis-Retinol <=> 9-cis-Retinal. 9-cis-Retinol + NAD+ <=> 9-cis-Retinal + NADH + H+ (R08382, EC 1.1.1.315). Catalysed by 11-cis-retinol dehydrogenase / 3alpha-hydroxysteroid dehydrogenase: RDH5.
- 9-cis-Retinal <=> 9-cis-Retinoic acid. 9-cis-Retinal + NAD+ + H2O <=> 9-cis-Retinoic acid + NADH + H+ (R08385, EC 1.2.1.36). Catalysed by retinal dehydrogenase: ALDH1A3, ALDH1A2, ALDH1A1.
- 9-cis-Retinol <=> 9-cis-Retinal. 9-cis-Retinol + NADP+ <=> 9-cis-Retinal + NADPH + H+ (R08383, EC 1.1.1.-). Catalysed by dehydrogenase/reductase SDR family member 4: 139018163; retinol dehydrogenase 11: RDH11; retinol dehydrogenase 12: RDH12.
- Allopregnanolone <=> 5alpha-Pregnane-3alpha,17alpha-diol-20-one. Allopregnanolone + [Reduced NADPH---hemoprotein reductase] + Oxygen <=> 5alpha-Pregnane-3alpha,17alpha-diol-20-one + [Oxidized NADPH---hemoprotein reductase] + H2O (R13213, EC 1.14.14.19). Catalysed by steroid 17alpha-monooxygenase / 17alpha-hydroxyprogesterone deacetylase: CYP17A1.
- N-Acetyl-D-galactosamine <=> N-Acetyl-alpha-D-galactosamine 1-phosphate. N-Acetyl-D-galactosamine + ATP <=> N-Acetyl-alpha-D-galactosamine 1-phosphate + ADP (R08967, EC 2.7.1.157). Catalysed by N-acetylgalactosamine kinase: GALK2 (139015430).
- Links Long-chain acyl-CoA and CoA. Long-chain acyl-CoA + H2O <=> Long-chain fatty acid + CoA (R09450, EC 3.1.2.2). Catalysed by acyl-coenzyme A thioesterase 1/2/4: 139002249, 139011509, 139011520; acyl-coenzyme A thioesterase THEM4: THEM4 (138995868); acyl-coenzyme A thioesterase 7: ACOT7; acyl-coenzyme A thioesterase THEM5: THEM5 (138995612); acyl-coenzyme A thioesterase MBLAC2: MBLAC2 (139008743).
- FADH2 <=> FAD. FAD + NADPH + H+ <=> FADH2 + NADP+ (R09520, EC 1.5.1.30). Catalysed by biliverdin reductase / flavin reductase: BLVRB.
- Phosphatidylinositol-3,4,5-trisphosphate <=> 1-Phosphatidyl-1D-myo-inositol 3,4-bisphosphate. Phosphatidylinositol-3,4,5-trisphosphate + H2O <=> 1-Phosphatidyl-1D-myo-inositol 3,4-bisphosphate + Orthophosphate (R09827, EC 3.1.3.36, 3.1.3.86). Catalysed by inositol polyphosphate 5-phosphatase INPP5B/F: INPP5B; phosphatidylinositol-3,4,5-trisphosphate 5-phosphatase 1: INPP5D (139015116); phosphatidylinositol-3,4,5-trisphosphate 5-phosphatase 2: INPPL1 (139017308); inositol polyphosphate 5-phosphatase INPP5E: INPP5E; synaptojanin: SYNJ1, SYNJ2.
- Leukotriene C4 <=> Leukotriene D4. Leukotriene C4 + H2O <=> Leukotriene D4 + L-Glutamate (R09875, EC 3.4.19.14). Catalysed by gamma-glutamyltranspeptidase / glutathione hydrolase / leukotriene-C4 hydrolase: 138997551, GGT5.
- 2,3-Epoxymenaquinone <=> Menaquinol. 2,3-Epoxymenaquinone + Gla protein + H2O <=> Menaquinol + Gla protein precursor + CO2 + Oxygen (R09991, EC 4.1.1.90). Catalysed by vitamin K-dependent gamma-carboxylase: GGCX.
- 2,3-Epoxymenaquinone <=> Menaquinone. 2,3-Epoxymenaquinone + Dithiothreitol <=> Menaquinone + Oxidized dithiothreitol + H2O (R09992, EC 1.17.4.4). Catalysed by vitamin-K-epoxide reductase (warfarin-sensitive): VKORC1, VKORC1L1.
- Linamarin <=> Acetone cyanohydrin. Linamarin + H2O <=> Acetone cyanohydrin + beta-D-Glucose (R10040, EC 3.2.1.21). Catalysed by beta-glucosidase: 139007473.
- N-Acetylaspartylglutamylglutamate <=> N-Acetylaspartylglutamate. N-Acetylaspartylglutamylglutamate + H2O <=> N-Acetylaspartylglutamate + L-Glutamate (R10688, EC 3.4.17.21). Catalysed by glutamate carboxypeptidase II (folate hydrolase 1): FOLH1 (139018232).
- N-Acetylaspartylglutamate <=> N-Acetyl-L-aspartate. ATP + N-Acetyl-L-aspartate + L-Glutamate <=> ADP + Orthophosphate + N-Acetylaspartylglutamate (R10678, EC 6.3.2.41, 6.3.2.42). Catalysed by beta-citrylglutamate/N-acetylaspartylglutamate synthase: RIMKLB; N-acetylaspartylglutamate/N-acetylaspartylglutamylglutamate synthase: RIMKLA (139003308).
- N-Acetylaspartylglutamate <=> N-Acetyl-L-aspartate. N-Acetylaspartylglutamate + H2O <=> N-Acetyl-L-aspartate + L-Glutamate (R10687, EC 3.4.17.21). Catalysed by glutamate carboxypeptidase II (folate hydrolase 1): FOLH1.
- N-Acetylaspartylglutamylglutamate <=> N-Acetylaspartylglutamate. ATP + N-Acetylaspartylglutamate + L-Glutamate <=> ADP + Orthophosphate + N-Acetylaspartylglutamylglutamate (R10693, EC 6.3.2.42). Catalysed by N-acetylaspartylglutamate/N-acetylaspartylglutamylglutamate synthase: RIMKLA.
- Very-long-chain (3R)-3-hydroxyacyl-CoA <=> Very-long-chain 3-oxoacyl-CoA. Very-long-chain (3R)-3-hydroxyacyl-CoA + NADP+ <=> Very-long-chain 3-oxoacyl-CoA + NADPH + H+ (R10826, EC 1.1.1.330). Catalysed by 17beta-estradiol 17-dehydrogenase / very-long-chain 3-oxoacyl-CoA reductase: 138999925, HSD17B12.
- Very-long-chain (3R)-3-hydroxyacyl-CoA <=> Very-long-chain trans-2,3-dehydroacyl-CoA. Very-long-chain (3R)-3-hydroxyacyl-CoA <=> Very-long-chain trans-2,3-dehydroacyl-CoA + H2O (R10827, EC 4.2.1.134). Catalysed by very-long-chain (3R)-3-hydroxyacyl-CoA dehydratase: HACD2 (139003914), HACD1 (139005851), HACD3 (139014033), HACD4 (139021282).
- 1-Phosphatidyl-1D-myo-inositol 3,5-bisphosphate <=> 1-Phosphatidyl-1D-myo-inositol 5-phosphate. 1-Phosphatidyl-1D-myo-inositol 3,5-bisphosphate + H2O <=> 1-Phosphatidyl-1D-myo-inositol 5-phosphate + Orthophosphate (R10928, EC 3.1.3.95). Catalysed by myotubularin-related protein 1/2: MTMR2 (139017469); myotubularin-related protein 3/4: MTMR4 (138994971), MTMR3 (138997713); myotubularin-related protein 6/7/8: MTMR7 (139005940), MTMR6 (139006793); myotubularin-related protein 14: MTMR14 (138992173).
- 1-Phosphatidyl-1D-myo-inositol 5-phosphate <=> 1-Phosphatidyl-D-myo-inositol 4,5-bisphosphate. ATP + 1-Phosphatidyl-1D-myo-inositol 5-phosphate <=> ADP + 1-Phosphatidyl-D-myo-inositol 4,5-bisphosphate (R05803, EC 2.7.1.149). Catalysed by 1-phosphatidylinositol-5-phosphate 4-kinase: PIP4K2B (138994951), PIP4K2C (139006980), PIP4K2A (139021934).
- (S)-2-Aminobutanoate <=> 2-Oxobutanoate. (S)-2-Aminobutanoate + 2-Oxoglutarate <=> 2-Oxobutanoate + L-Glutamate (R10991, EC 2.6.1.42). Catalysed by branched-chain amino acid aminotransferase: BCAT2, BCAT1.
- (S)-2-Aminobutanoate <=> 2-Oxobutanoate. L-Alanine + 2-Oxobutanoate <=> Pyruvate + (S)-2-Aminobutanoate (R10992, EC 2.6.1.44). Catalysed by alanine-glyoxylate transaminase / (R)-3-amino-2-methylpropionate-pyruvate transaminase: AGXT2.
- (S)-2-Aminobutanoate <=> gamma-L-Glutamyl-L-2-aminobutyrate. ATP + L-Glutamate + (S)-2-Aminobutanoate <=> ADP + Orthophosphate + gamma-L-Glutamyl-L-2-aminobutyrate (R10993, EC 6.3.2.2). Catalysed by glutamate---cysteine ligase catalytic subunit: GCLC; glutamate---cysteine ligase regulatory subunit: GCLM.
- gamma-L-Glutamyl-L-2-aminobutyrate <=> Ophthalmate. ATP + gamma-L-Glutamyl-L-2-aminobutyrate + Glycine <=> ADP + Orthophosphate + Ophthalmate (R10994, EC 6.3.2.3). Catalysed by glutathione synthase: GSS.
- Isomaltose <=> D-Glucose. Isomaltose + H2O <=> alpha-D-Glucose + D-Glucose (R01718, EC 3.2.1.10). Catalysed by sucrase-isomaltase: SI.
- 1-Phosphatidyl-1D-myo-inositol 3,5-bisphosphate <=> 1-Phosphatidyl-1D-myo-inositol 3-phosphate. 1-Phosphatidyl-1D-myo-inositol 3,5-bisphosphate + H2O <=> 1-Phosphatidyl-1D-myo-inositol 3-phosphate + Orthophosphate (R12124, EC 3.1.3.-). Catalysed by phosphatidylinositol 3,5-bisphosphate 5-phosphatase: FIG4 (139012265).
- Polyprenol <=> Dolichol. Dolichol + NADP+ <=> Polyprenol + NADPH + H+ (R12299, EC 1.3.1.94). Catalysed by 3-oxo-5-alpha-steroid 4-dehydrogenase 3 / polyprenol reductase: SRD5A3.
- Dolichol <=> Dolichyl phosphate. CTP + Dolichol <=> CDP + Dolichyl phosphate (R01018, EC 2.7.1.108). Catalysed by dolichol kinase: DOLK (139020707).
- Dolichol <=> Dolichal. Dolichol + NADP+ <=> Dolichal + NADPH + H+ (R13403, EC 1.1.1.441). Catalysed by polyprenol dehydrogenase [NAD(P)H]: DHRSX (139000554).
- Dolichal <=> ditrans,polycis-Polyprenal. Dolichal + NADP+ <=> ditrans,polycis-Polyprenal + NADPH + H+ (R13444, EC 1.3.1.94). Catalysed by 3-oxo-5-alpha-steroid 4-dehydrogenase 3 / polyprenol reductase: SRD5A3.
- C22972 <=> C22966 + Hexadecanoic acid. C22972 + H2O <=> C22966 + Hexadecanoic acid (R12687, EC 3.-.-.-). Catalysed by GPI inositol-deacylase: PGAP1.
- C22966 <=> C22967. C22966 + H2O <=> C22967 + Unsaturated fatty acid (R13395, EC 3.1.1.-). Catalysed by post-GPI attachment to proteins factor 3: PGAP3.
- Daidzin <=> Daidzein. Daidzin + H2O <=> Daidzein + beta-D-Glucose (R13051, EC 3.2.1.21). Catalysed by beta-glucosidase: 139007473.
- Sialyl-3-paragloboside <=> IV4GalNAcb-SPG ganglioside. Sialyl-3-paragloboside + UDP-N-acetyl-D-galactosamine <=> IV4GalNAcb-SPG ganglioside + UDP (R13169, EC 2.4.1.165). Catalysed by beta-1,4-N-acetylgalactosaminyltransferase 2: B4GALNT2 (138994109).
- Globo-H <=> Globo-A. Globo-H + UDP-N-acetyl-D-galactosamine <=> Globo-A + UDP (R13171, EC 2.4.1.40). Catalysed by histo-blood group ABO system transferase: ABO, 139020653.
- Globo-H <=> Globo-B. Globo-H + UDP-D-galactose <=> Globo-B + UDP (R13172, EC 2.4.1.37). Catalysed by histo-blood group ABO system transferase: ABO, 139020653.
- 5alpha-Pregnane-3,20-dione <=> 5alpha-Pregnan-17alpha-ol-3,20-dione. 5alpha-Pregnane-3,20-dione + [Reduced NADPH---hemoprotein reductase] + Oxygen <=> 5alpha-Pregnan-17alpha-ol-3,20-dione + [Oxidized NADPH---hemoprotein reductase] + H2O (R13212, EC 1.14.14.19). Catalysed by steroid 17alpha-monooxygenase / 17alpha-hydroxyprogesterone deacetylase: CYP17A1.
- (GlcN)1 (Man)3 (EtN)2 (P)2 (protein)1 (Ino-P)1 <=> (GalNAc)1 (GlcN)1 (Man)3 (EtN)2 (P)2 (protein)1 (Ino-P)1. UDP-N-acetyl-D-galactosamine + G13046 <=> UDP + G13350 (R13390). Catalysed by post-GPI attachment to proteins factor 4: PGAP4 (139020939).
- (GalNAc)1 (GlcN)1 (Man)3 (EtN)2 (P)2 (protein)1 (Ino-P)1 <=> (Gal)1 (GalNAc)1 (GlcN)1 (Man)3 (EtN)2 (P)2 (protein)1 (Ino-P)1. UDP-D-galactose + G13350 <=> UDP + G13351 (R13391, EC 2.4.1.62). Catalysed by ganglioside galactosyltransferase: B3GALT4.
- Polyprenol <=> ditrans,polycis-Polyprenal. Polyprenol + NAD+ <=> ditrans,polycis-Polyprenal + NADH + H+ (R13402, EC 1.1.1.441). Catalysed by polyprenol dehydrogenase [NAD(P)H]: DHRSX.
- 21-Deoxycortisol <=> 11beta-Hydroxyandrost-4-ene-3,17-dione. 21-Deoxycortisol + [Reduced NADPH---hemoprotein reductase] + Oxygen <=> 11beta-Hydroxyandrost-4-ene-3,17-dione + Acetate + [Oxidized NADPH---hemoprotein reductase] + H2O (R13460, EC 1.14.14.32). Catalysed by steroid 17alpha-monooxygenase / 17alpha-hydroxyprogesterone deacetylase: CYP17A1.
- Acyl-[acyl-carrier protein] + Malonyl-[acyl-carrier protein] <=> 3-Oxoacyl-[acyl-carrier protein] + CO2 + Acyl-carrier protein (R02768, EC 2.3.1.179). Catalysed by 3-oxoacyl-[acyl-carrier-protein] synthase II: OXSM.

Other genes on the map:
- UQCRFS1 (138996967): ubiquinol-cytochrome c reductase iron-sulfur subunit [K00411; EC 7.1.1.8]
- CYC1 (138993337): ubiquinol-cytochrome c reductase cytochrome c1 subunit [K00413]
- UQCRC1 (138992430): ubiquinol-cytochrome c reductase core subunit 1 [K00414]
- UQCRC2 (139009402): ubiquinol-cytochrome c reductase core subunit 2 [K00415]
- UQCRH (139003231): ubiquinol-cytochrome c reductase subunit 6 [K00416]
- UQCRB (138993091): cytochrome b-c1 complex subunit 7 [K00417]
- UQCRQ (139011678): ubiquinol-cytochrome c reductase subunit 8 [K00418]
- UQCR10 (138997560): ubiquinol-cytochrome c reductase subunit 9 [K00419]
- UQCR11 (139010785): ubiquinol-cytochrome c reductase subunit 10 [K00420]
- SCD5 (138994225): stearoyl-CoA desaturase (Delta-9 desaturase) [K00507; EC 1.14.19.1]
- SCD (139021813): stearoyl-CoA desaturase (Delta-9 desaturase) [K00507; EC 1.14.19.1]
- B3GAT1 (138998017): galactosylgalactosylxylosylprotein 3-beta-glucuronosyltransferase 1 [K00735; EC 2.4.1.135]
- ST6GAL2 (139003689): beta-galactoside alpha-2,6-sialyltransferase (sialyltransferase 2) [K00779; EC 2.4.3.1]
- ATP4A (138996781): H+/K+-exchanging ATPase subunit alpha [K01542; EC 7.2.2.19]
- ATP4B (139004920): H+/K+-exchanging ATPase subunit beta [K01543; EC 7.2.2.19]
- ATP12A (139006748): non-gastric H+/K+-exchanging ATPase [K01544; EC 7.2.2.19]
- GLCE (139013886): heparosan-N-sulfate-glucuronate 5-epimerase [K01793; EC 5.1.3.17]
- ATP5PB (138996056): F-type H+-transporting ATPase subunit b [K02127]
- ATP5ME (139007838): F-type H+-transporting ATPase subunit e [K02129]
- ATP5MF (139008869): F-type H+-transporting ATPase subunit f [K02130]
- ATP5PF (139004188): F-type H+-transporting ATPase subunit 6 [K02131]
- ATP5F1A (139014187): F-type H+-transporting ATPase subunit alpha [K02132]
- ATP5F1B (139007014): F-type H+-transporting ATPase subunit beta [K02133; EC 7.1.2.2]
- ATP5F1D (139010774): F-type H+-transporting ATPase subunit delta [K02134]
- ATP5F1E (139013587): F-type H+-transporting ATPase subunit epsilon [K02135]
- ATP5F1C (138992719): F-type H+-transporting ATPase subunit gamma [K02136]
- ATP5PO (139004319): F-type H+-transporting ATPase subunit O [K02137]
- ATP5PD (138994594): F-type H+-transporting ATPase subunit d [K02138]
- ATP5MG (139017564): F-type H+-transporting ATPase subunit g [K02140]
- ATP6V1H (138993401): V-type H+-transporting ATPase subunit H [K02144]
- ATP6V1A (139003850): V-type H+-transporting ATPase subunit A [K02145; EC 7.1.2.2]
- ATP6V0D2 (138993110): V-type H+-transporting ATPase subunit d [K02146]
- ATP6V0D1 (138997089): V-type H+-transporting ATPase subunit d [K02146]
- ATP6V1B2 (139011180): V-type H+-transporting ATPase subunit B [K02147]
- ATP6V1B1 (139019987): V-type H+-transporting ATPase subunit B [K02147]
- ATP6V1C1 (138992956): V-type H+-transporting ATPase subunit C [K02148]
- ATP6V1C2 (139019692): V-type H+-transporting ATPase subunit C [K02148]
- ATP6V1D (139012312): V-type H+-transporting ATPase subunit D [K02149]
- ATP6V1E1 (139006724): V-type H+-transporting ATPase subunit E [K02150]
- ATP6V1E2 (139019409): V-type H+-transporting ATPase subunit E [K02150]
- ATP6V1F (139016183): V-type H+-transporting ATPase subunit F [K02151]
- ATP6V1G3 (138999236): V-type H+-transporting ATPase subunit G [K02152]
- ATP6V1G2 (139012718): V-type H+-transporting ATPase subunit G [K02152]
- ATP6V1G1 (139020806): V-type H+-transporting ATPase subunit G [K02152]
- ATP6V0E1 (139010218): V-type H+-transporting ATPase subunit e [K02153]
- ATP6V0E2 (139016551): V-type H+-transporting ATPase subunit e [K02153]
- ATP6V0A1 (138994393): V-type H+-transporting ATPase subunit a [K02154]
- ATP6V0A2 (138997783): V-type H+-transporting ATPase subunit a [K02154]
- ATP6V0A4 (139016234): V-type H+-transporting ATPase subunit a [K02154]
- TCIRG1 (139018826): V-type H+-transporting ATPase subunit a [K02154]
- ATP6V0C (139009157): V-type H+-transporting ATPase 16kDa proteolipid subunit [K02155]
- COX11 (138994273): cytochrome c oxidase assembly protein subunit 11 [K02258]
- COX17 (139003872): cytochrome c oxidase assembly protein subunit 17 [K02260]
- COX4I1 (138997167): cytochrome c oxidase subunit 4 [K02263]
- COX4I2 (139014527): cytochrome c oxidase subunit 4 [K02263]
- COX5A (139020488): cytochrome c oxidase subunit 5a [K02264]
- COX5B (139020168): cytochrome c oxidase subunit 5b [K02265]
- COX6A1 (138997802): cytochrome c oxidase subunit 6a [K02266]
- COX6A2 (139009359): cytochrome c oxidase subunit 6a [K02266]
- COX6B1 (138996961): cytochrome c oxidase subunit 6b [K02267]
- COX6B2 (138999918): cytochrome c oxidase subunit 6b [K02267]
- 139016189: cytochrome c oxidase subunit 6b [K02267]
- COX6C (138992961): cytochrome c oxidase subunit 6c [K02268]
- 139008149: cytochrome c oxidase subunit 6c [K02268]
- COX7A1 (138997059): cytochrome c oxidase subunit 7a [K02270]
- COX7A2 (139012380): cytochrome c oxidase subunit 7a [K02270]
- COX7A2L (139019851): cytochrome c oxidase subunit 7a [K02270]
- 139002152: cytochrome c oxidase subunit 7b [K02271]
- COX7B2 (139007286): cytochrome c oxidase subunit 7b [K02271]
- COX7C (139008733): cytochrome c oxidase subunit 7c [K02272]
- COX8A (139018684): cytochrome c oxidase subunit 8 [K02273]
- FUOM (139021413): L-fucose mutarotase [K02431; EC 5.1.3.29]
- NDST1 (139010319): heparan sulfate N-deacetylase/N-sulfotransferase NDST1 [K02576; EC 3.5.1.-, 2.8.2.8]
- NDST2 (139022030): heparan sulfate N-deacetylase/N-sulfotransferase NDST2 [K02577; EC 3.5.1.-, 2.8.2.8]
- NDST4 (139011317): heparan sulfate N-deacetylase/N-sulfotransferase NDST4 [K02579; EC 3.5.1.-, 2.8.2.8]
- SLC33A1 (139004160): MFS transporter, PAT family, solute carrier family 33 (acetyl-CoA transportor), member 1 [K03372; EC 2.3.1.-]
- ATP6V0B (139003279): V-type H+-transporting ATPase 21kDa proteolipid subunit [K03661]
- ST3GAL6 (139003806): N-acetyllactosaminide alpha-2,3-sialyltransferase (sialyltransferase 10) [K03792; EC 2.4.3.6]
- NDUFS4 (139008475): NADH dehydrogenase (ubiquinone) Fe-S protein 4 [K03937]
- NDUFS5 (139003204): NADH dehydrogenase (ubiquinone) Fe-S protein 5 [K03938]
- NDUFS6 (139008584): NADH dehydrogenase (ubiquinone) Fe-S protein 6 [K03939]
- NDUFV3 (139004257): NADH dehydrogenase (ubiquinone) flavoprotein 3 [K03944]
- 139006792: NADH dehydrogenase (ubiquinone) 1 alpha subcomplex subunit 1 [K03945]
- NDUFA2 (139010413): NADH dehydrogenase (ubiquinone) 1 alpha subcomplex subunit 2 [K03946]
- NDUFA3 (139000073): NADH dehydrogenase (ubiquinone) 1 alpha subcomplex subunit 3 [K03947]
- COXFA4L2 (139006996): NADH dehydrogenase (ubiquinone) 1 alpha subcomplex subunit 4 [K03948]
- COXFA4 (139016964): NADH dehydrogenase (ubiquinone) 1 alpha subcomplex subunit 4 [K03948]
- NDUFA5 (139016165): NADH dehydrogenase (ubiquinone) 1 alpha subcomplex subunit 5 [K03949]
- NDUFA6 (139007623): NADH dehydrogenase (ubiquinone) 1 alpha subcomplex subunit 6 [K03950]
- NDUFA7 (139011246): NADH dehydrogenase (ubiquinone) 1 alpha subcomplex subunit 7 [K03951]
- NDUFA8 (139020836): NADH dehydrogenase (ubiquinone) 1 alpha subcomplex subunit 8 [K03952]
- NDUFA9 (139006835): NADH dehydrogenase (ubiquinone) 1 alpha subcomplex subunit 9 [K03953]
- NDUFA10 (139015153): NADH dehydrogenase (ubiquinone) 1 alpha subcomplex subunit 10 [K03954]
- NDUFAB1 (139009384): NADH dehydrogenase (ubiquinone) 1 alpha/beta subcomplex 1, acyl-carrier protein [K03955]
- NDUFA11 (139010879): NADH dehydrogenase (ubiquinone) 1 alpha subcomplex subunit 11 [K03956]
- NDUFB2 (139016260): NADH dehydrogenase (ubiquinone) 1 beta subcomplex subunit 2 [K03958]
- NDUFB3 (139014911): NADH dehydrogenase (ubiquinone) 1 beta subcomplex subunit 3 [K03959]
- NDUFB4 (139003879): NADH dehydrogenase (ubiquinone) 1 beta subcomplex subunit 4 [K03960]
- NDUFB5 (139004076): NADH dehydrogenase (ubiquinone) 1 beta subcomplex subunit 5 [K03961]
- NDUFB6 (139021135): NADH dehydrogenase (ubiquinone) 1 beta subcomplex subunit 6 [K03962]
- NDUFB7 (139011005): NADH dehydrogenase (ubiquinone) 1 beta subcomplex subunit 7 [K03963]
- NDUFB8 (139021809): NADH dehydrogenase (ubiquinone) 1 beta subcomplex subunit 8 [K03964]
- NDUFB9 (138993183): NADH dehydrogenase (ubiquinone) 1 beta subcomplex subunit 9 [K03965]
- NDUFB10 (139009187): NADH dehydrogenase (ubiquinone) 1 beta subcomplex subunit 10 [K03966]
- NDUFC1 (139010576): NADH dehydrogenase (ubiquinone) 1 subunit C1 [K03967]
- NDUFC2 (139017373): NADH dehydrogenase (ubiquinone) 1 subunit C2 [K03968]
- GPAA1 (138993050): GPI-anchor transamidase subunit GAA1 [K05289]
- PIGK (139003481): GPI-anchor transamidase subunit K [K05290]
- PIGS (138993975): GPI-anchor transamidase subunit S [K05291]
- PIGT (139014109): GPI-anchor transamidase subunit T [K05292]
- PIGU (139013825): GPI-anchor transamidase subunit U [K05293]
- 138995397: cytochrome c-like [K08738]
- 139022150: cytochrome c-like [K08738]
- B4GALNT3 (139006809): beta-1,4-N-acetylgalactosaminyltransferase 3 [K09656; EC 2.4.1.244]
- B4GALNT4 (139017656): beta-1,4-N-acetylgalactosaminyltransferase 4 [K09657; EC 2.4.1.244]
- CHST8 (138996824): carbohydrate 4-sulfotransferase 8 [K09672; EC 2.8.2.-]
- CHST9 (139014245): carbohydrate 4-sulfotransferase 9 [K09673; EC 2.8.2.-]
- CHST10 (139020086): carbohydrate 3-sulfotransferase 10 [K09674; EC 2.8.2.-]
- B3GAT2 (139012393): galactosylgalactosylxylosylprotein 3-beta-glucuronosyltransferase 2 [K10157; EC 2.4.1.135]
- FADS1 (139018610): acyl-CoA (8-3)-desaturase (Delta-5 desaturase) [K10224; EC 1.14.19.44]
- NDUFB11 (139007633): NADH dehydrogenase (ubiquinone) 1 beta subcomplex subunit 11 [K11351]
- NDUFA12 (139005714): NADH dehydrogenase (ubiquinone) 1 alpha subcomplex subunit 12 [K11352]
- NDUFA13 (139011176): NADH dehydrogenase (ubiquinone) 1 alpha subcomplex subunit 13 [K11353]
- PDHX (139018863): dihydrolipoamide dehydrogenase-binding protein of pyruvate dehydrogenase complex [K13997]
- PFKFB2 (138996304): 6-phosphofructo-2-kinase / fructose-2,6-biphosphatase 2 [K19029; EC 2.7.1.105, 3.1.3.46]
- PFKFB4 (138992419): 6-phosphofructo-2-kinase / fructose-2,6-biphosphatase 4 [K19030; EC 2.7.1.105, 3.1.3.46]

Modules complete in this genome:
- Steroid hormone biosynthesis, cholesterol => pregnenolone => progesterone (M00107)
- C21-Steroid hormone biosynthesis, progesterone => cortisol/cortisone (M00109)
- C19/C18-Steroid hormone biosynthesis, pregnenolone => androstenedione => estrone (M00110)
- Serine biosynthesis, glycerate-3P => serine (M00020)
- GABA (gamma-Aminobutyrate) shunt (M00027)
- Thyroid hormone biosynthesis, tyrosine => triiodothyronine/thyroxine (M00043)
- Methionine degradation (M00035)
- Ubiquinone biosynthesis, eukaryotes, 4-hydroxybenzoate + polyprenyl-PP => ubiquinone (M00128)
- Pyrimidine degradation, uracil => beta-alanine, thymine => 3-aminoisobutanoate (M00046)
- De novo purine biosynthesis, PRPP + glutamine => IMP (M00048)
- Adenine ribonucleotide biosynthesis, IMP => ADP,ATP (M00049)
- Guanine ribonucleotide biosynthesis, IMP => GDP,GTP (M00050)
- Pyrimidine ribonucleotide biosynthesis, UMP => UDP/UTP,CDP/CTP (M00052)
- Inositol phosphate metabolism, PI=> PIP2 => Ins(1,4,5)P3 => Ins(1,3,4,5)P4 (M00130)
- Inositol phosphate metabolism, Ins(1,3,4,5)P4 => Ins(1,3,4)P3 => myo-inositol (M00131)
- Inositol phosphate metabolism, Ins(1,3,4)P3 => phytate (M00132)
- Polyamine biosynthesis, arginine => ornithine => putrescine (M00134)
- Lysine degradation, lysine => saccharopine => acetoacetyl-CoA (M00032)
- Deoxyribonucleotide biosynthesis, ADP/GDP/CDP/UDP => dATP/dGTP/dCTP/dUTP (M00053)
- Methionine salvage pathway (M00034)
- Leucine degradation, leucine => acetoacetate + acetyl-CoA (M00036)
- beta-Oxidation, acyl-CoA synthesis (M00086)
- Lactosylceramide biosynthesis (M00066)
- C1-unit interconversion, eukaryotes (M00141)
- Glycosaminoglycan biosynthesis, linkage tetrasaccharide (M00057)
- Glycosaminoglycan biosynthesis, chondroitin sulfate backbone (M00058)
- Glycosaminoglycan biosynthesis, heparan sulfate backbone (M00059)
- Cysteine biosynthesis, homocysteine + serine => cysteine (M00338)
- Melatonin biosynthesis, animals, tryptophan => serotonin => melatonin (M00037)
- Tryptophan metabolism, tryptophan => kynurenine => 2-aminomuconate (M00038)
- Catecholamine biosynthesis, tyrosine => dopamine => noradrenaline => adrenaline (M00042)
- Histidine degradation, histidine => N-formiminoglutamate => glutamate (M00045)
- Creatine pathway (M00047)
- NADH dehydrogenase (ubiquinone) Fe-S protein/flavoprotein complex, mitochondria (M00143)
- NADH dehydrogenase (ubiquinone) 1 alpha subcomplex (M00146)
- Succinate dehydrogenase (ubiquinone) (M00148)
- Citrate cycle, first carbon oxidation, oxaloacetate => 2-oxoglutarate (M00010)
- Citrate cycle, second carbon oxidation, 2-oxoglutarate => oxaloacetate (M00011)
- Glycolysis, core module involving three-carbon compounds (M00002)
- Gluconeogenesis, oxaloacetate => fructose-6P (M00003)
- Pentose phosphate pathway (Pentose phosphate cycle) (M00004)
- PRPP biosynthesis, ribose-5P => PRPP (M00005)
- Pentose phosphate pathway, oxidative phase, glucose-6P => ribulose-5P (M00006)
- Glycolysis (Embden-Meyerhof pathway), glucose => pyruvate (M00001)
- Glutathione biosynthesis, glutamate => glutathione (M00118)
- Fatty acid elongation in endoplasmic reticulum (M00415)
- Pentose phosphate pathway, non-oxidative phase, fructose-6P => ribose-5P (M00007)
- Citrate cycle (TCA cycle, Krebs cycle) (M00009)
- Cholecalciferol biosynthesis (M00103)
- Conjugated bile acid biosynthesis, cholate => taurocholate/glycocholate (M00106)
- Glucuronate pathway (uronate pathway) (M00014)
- Proline biosynthesis, glutamate => proline (M00015)
- Coenzyme A biosynthesis, pantothenate => CoA (M00120)
- C5 isoprenoid biosynthesis, mevalonate pathway (M00095)
- Acylglycerol degradation (M00098)
- Sphingosine biosynthesis (M00099)
- Sphingosine degradation (M00100)
- Propanoyl-CoA metabolism, propanoyl-CoA => succinyl-CoA (M00741)
- UDP-Glc biosynthesis, Glc => UDP-Glc (M00549)
- Betaine biosynthesis, choline => betaine (M00555)
- Glycine cleavage system (M00621)
- Galactose degradation, Leloir pathway, galactose => alpha-D-glucose-1P (M00632)
- UDP-Gal biosynthesis, Gal => UDP-Gal (M00554)
- Sulfoglycolipids biosynthesis, ceramide/1-alkyl-2-acylglycerol => sulfatide/seminolipid (M00067)
- Glycosphingolipid biosynthesis, globo-series, LacCer => Gb4Cer (M00068)
- Glycosphingolipid biosynthesis, ganglio series, LacCer => GT3 (M00069)
- Glycosphingolipid biosynthesis, lacto-series, LacCer => Lc4Cer (M00070)
- Glycosphingolipid biosynthesis, neolacto-series, LacCer => nLc4Cer (M00071)
- N-glycosylation by oligosaccharyltransferase (M00072)
- N-glycan precursor trimming (M00073)
- N-glycan biosynthesis, complex type (M00075)
- Chondroitin sulfate degradation (M00077)
- Keratan sulfate degradation (M00079)
- Fatty acid biosynthesis, initiation (M00082)
- Fatty acid biosynthesis, elongation (M00083)
- Pyruvate oxidation, pyruvate => acetyl-CoA (M00307)
- Fatty acid elongation in mitochondria (M00085)
- beta-Oxidation (M00087)
- Triacylglycerol biosynthesis (M00089)
- Phosphatidylcholine (PC) biosynthesis, choline => PC (M00090)
- Phosphatidylcholine (PC) biosynthesis, PE => PC (M00091)
- Phosphatidylethanolamine (PE) biosynthesis, ethanolamine => PE (M00092)
- Ceramide biosynthesis (M00094)
- beta-Oxidation, peroxisome, VLCFA (M00861)
- Fatty acid biosynthesis in mitochondria, animals (M00873)
- Heme biosynthesis, animals and fungi, glycine => heme (M00868)
- Tetrahydrobiopterin biosynthesis, GTP => BH4 (M00842)
- Glycogen degradation, glycogen => glucose-6P (M00855)
- Glycogen biosynthesis, glucose-1P => glycogen/starch (M00854)
- Lipoic acid biosynthesis, eukaryotes, octanoyl-ACP => dihydrolipoyl-H (M00882)
- Lipoic acid biosynthesis, animals and bacteria, octanoyl-ACP => dihydrolipoyl-H => dihydrolipoyl-E2 (M00883)
- Molybdenum cofactor biosynthesis, GTP => molybdenum cofactor (M00880)
- UDP-GlcNAc biosynthesis, eukaryotes, Fru-6P => UDP-GlcNAc (M00892)
- O-glycan biosynthesis, mannose type (core M3) (M00872)
- beta-Oxidation, peroxisome, tri/dihydroxycholestanoyl-CoA => choloyl/chenodeoxycholoyl-CoA (M00862)
- Pyrimidine deoxyribonucleotide biosynthesis, UDP => dTTP (M00938)
- Proline degradation, proline => glutamate (M00970)
- Proline metabolism (M00972)
- Guanine ribonucleotide degradation, GMP => Urate (M00959)
- CMP-Neu5Ac/Neu5Gc biosynthesis, animals, UDP-GlcNAc => CMP-Neu5Ac => CMP-Neu5Gc (M00955)
- Betaine metabolism, animals, betaine => glycine (M00974)
- Adenine ribonucleotide degradation, AMP => Urate (M00958)
- NAD biosynthesis, tryptophan => quinolinate => NAD (M00912)
- GDP-L-Fuc biosynthesis, GDP-Man => GDP-L-Fuc (M01016)
- GPI-anchor remodeling (M00983)
- UDP-GlcNAc biosynthesis, GlcNAc => UDP-GlcNAc (M01003)
- GDP-Man biosynthesis, Man => GDP-Man (M01015)
- GDP-Man biosynthesis, Fru-6P => GDP-Man (M01000)
- C19-Steroid hormone biosynthesis, pregnenolone => testosterone => dihydrotestosterone (M00976)
